Vitamin B6 metabolism in Campylobacter jejuni subsp jejuni 1336
Subsystem of AGORA2 Campylobacter jejuni subsp jejuni 1336, a genome-scale metabolic model of Campylobacter jejuni subsp jejuni 1336, version 2.01. It holds 15 reactions and 16 genes.

- 2-(Acetamidomethylene)succinate + 2 Water + proton => Acetate + Carbon dioxide + Ammonium + Succinic semialdehyde in the cytosol. 2-(Acetamidomethylene)succinate amidohydrolase (deaminating,decarboxylating), encoded by C1336_RS03135.
- D-Erythrose 4-phosphate + Water + Nicotinamide adenine dinucleotide <=> 4-Phospho-D-erythronate + 2 proton + Nicotinamide adenine dinucleotide - reduced in the cytosol. Erythrose 4-phosphate dehydrogenase (EC 1.2.1.72), encoded by 683082.3.1054.peg.
- 4-Phospho-D-erythronate + Nicotinamide adenine dinucleotide <=> proton + Nicotinamide adenine dinucleotide - reduced + 2-Oxo-3-hydroxy-4-phosphobutanoate in the cytosol. Erythronate 4-phosphate (4per) dehydrogenase (EC 1.1.1.290), encoded by 683082.3.1075_4.peg or 683082.3.472_4.peg.
- L-glutamate + 2-Oxo-3-hydroxy-4-phosphobutanoate <=> 2-Oxoglutarate + O-Phospho-4-hydroxy-L-threonine in the cytosol. O-Phospho-4-hydroxy-L-threonine:2-oxoglutarate aminotransferase (EC 2.6.1.52), encoded by 683082.3.1501.peg.
- Water + O-Phospho-4-hydroxy-L-threonine => 4-Hydroxy-L-threonine + hydrogenphosphate in the cytosol. 4-Hydroxy-L-threonine synthase (EC 4.2.3.1), encoded by WP_002861452.1 or C1336_RS04440.
- Nicotinamide adenine dinucleotide + O-Phospho-4-hydroxy-L-threonine <=> 2-Amino-3-oxo-4-phosphonooxybutyrate + proton + Nicotinamide adenine dinucleotide - reduced in the cytosol. NAD-dependent threonine 4-phosphate dehydrogenase (EC 1.1.1.262), encoded by 683082.3.878_6.peg.
- 2-Amino-3-oxo-4-phosphonooxybutyrate + proton => 3-Amino-2-oxopropyl phosphate + Carbon dioxide in the cytosol. 4-hydroxythreonine-4-phosphate dehydrogenase (EC 1.1.1.262), encoded by WP_002861933.1 or C1336_RS01940.
- 3-Amino-2-oxopropyl phosphate + 1-deoxy-D-xylulose 5-phosphate => 2 Water + proton + Pyridoxine 5-phosphate + hydrogenphosphate in the cytosol. pyridoxine 5-phosphate synthase (EC 2.6.99.2), encoded by 683082.3.877.peg.
- Nicotinamide adenine dinucleotide + Pyridoxine 5-phosphate => proton + Nicotinamide adenine dinucleotide - reduced + Pyridoxal 5-phosphate in the cytosol. pyridoxine 5-phosphate oxidase (anaerboic (EC 1.4.3.5), no gene assigned.
- Nicotinamide adenine dinucleotide + O-Phospho-4-hydroxy-L-threonine <=> 3-Amino-2-oxopropyl phosphate + Carbon dioxide + Nicotinamide adenine dinucleotide - reduced in the cytosol. 4-(phosphonooxy)threonine:NAD oxidoreductase, encoded by C1336_RS01940 or WP_002861933.1.
- ATP + Pyridoxamine => ADP + proton + Pyridoxamine 5-phosphate in the cytosol. Pyridoxamine Kinase (EC 2.7.1.35), encoded by C1336_RS07380 or WP_002857455.1.
- Water + O2 + Pyridoxamine 5-phosphate => Hydrogen peroxide + Ammonium + Pyridoxal 5-phosphate in the cytosol. Pyridoxamine 5-Phosphate Oxidase (EC 1.4.3.5), encoded by WP_002861861.1 or WP_002861188.1.
- Water + O2 + Pyridoxal => 4-pyridoxate + Hydrogen peroxide in the cytosol. Pyridoxal Dehydrogenase (EC 1.2.3.8), encoded by WP_002862206.1.
- ATP + Pyridoxal => ADP + proton + Pyridoxal 5-phosphate in the cytosol. Pyridoxal Kinase (EC 2.7.1.35), encoded by C1336_RS07380 or WP_002857455.1.
- ATP + Pyridoxine => ADP + proton + Pyridoxine 5-phosphate in the cytosol. Pyridoxine Kinase (EC 2.7.1.35), encoded by WP_002857455.1 or C1336_RS07380.